One subsystem of 1507806.50 (emmamglass/PATHGENN), a genome-scale metabolic model of Campylobacter fetus subsp. testudinum: 62 reactions and 63 genes.
The model file names no subsystems; reactions are grouped by the subsystem or pathway that their identifiers have in BiGG, VMH, KEGG or MetaCyc, so a group may be only a fragment of its pathway.
Identifiers like camp:CFT03427_0416 are KEGG genes, often of other species, which seem to stand in for this genome's matching genes.

reaction | equation | compartment | EC | gene rule | PMID
Sulfate Adenylyltransferase | APS + PPi -> Sulfate + ATP | cytosol | 2.7.7.4 | camp:CFT03427_0416 or cad:Curi_c25190 or bbt:BBta_6984 or pmob:HG718_01310 or ccoi:YSU_00810 or paco:AACT_2993 or brk:CWS35_01960 or fpla:A4U99_03100 or bra:BRADO1063 or rpe:RPE_1761 | -
Adenylylsulfate Kinase | ATP + APS <-> 3-phosphoadenylylsulfate + ADP + H+ | cytosol | 2.7.1.25 | cad:Curi_c25190 or bbt:BBta_6984 or pmob:HG718_01310 or brk:CWS35_01960 or fpla:A4U99_03100 or bra:BRADO1063 or rpe:RPE_1761 | -
5-carboxyamino-1-(5-phospho-D-ribosyl)imidazole carboxymutase | 5'-Phosphoribosyl-4-carboxy-5-aminoimidazole -> 5-phosphoribosyl-5-carboxyaminoimidazole + H+ | cytosol | 5.4.99.18 | camp:CFT03427_1028 | -
APS:ATP adenylyltransferase | ATP + APS -> AppppA + Sulfate + H+ | cytosol | 2.7.7.53 | camp:CFT03427_0644 or marm:YQ22_15820 | -
P1,P4-Bis(5'-Adenosyl)-Tetraphosphate Adenylohydrolase | H2O + AppppA <-> ATP + AMP + H+ | cytosol | 3.6.1.17, 3.6.1.61 | nox:C5F49_07400 | -
ADP:ATP adenylyltransferase | ATP + ADP -> Phosphate + H+ + AppppA | cytosol | 2.7.7.53 | camp:CFT03427_0644 or marm:YQ22_15820 | -
Atp:Damp Phosphotransferase | dAMP + ATP + H+ <-> dADP + ADP | cytosol | 2.7.4.11, 2.7.4.3 | camp:CFT03427_1175 | -
2'-Deoxyadenosine 5'-diphosphate:oxidized-thioredoxin | ADP + trdrd <-> H2O + dADP + trdox | cytosol | 1.17.4.1 | camp:CFT03427_0027 or camp:CFT03427_1759 or fma:FMG_1316 | -
Dadp Phosphotransferase | ATP + dADP <-> dATP + ADP | cytosol | 2.7.4.6 | camp:CFT03427_0240 | -
dATP:pyruvate 2-O-phosphotransferase | Phosphoenolpyruvate + H+ + dADP <-> Pyruvate + dATP | cytosol | 2.7.1.40 | camp:CFT03427_0633 | -
GTP:pyruvate 2-O-phosphotransferase | GDP + Phosphoenolpyruvate + H+ <-> Pyruvate + GTP | cytosol | 2.7.1.40 | camp:CFT03427_0633 | -
dATP:pyruvate O2-phosphotransferase | Phosphoenolpyruvate + H+ + dGDP <-> Pyruvate + dGTP | cytosol | 2.7.1.40 | camp:CFT03427_0633 | -
2'-Deoxyguanosine 5'-triphosphate diphosphohydrolase | dGTP + H2O -> PPi + 2 H+ + dGMP | cytosol | 3.6.1.-, 3.6.1.19 | cfp:CR44_01415 | -
Dgmp Phosphotransferase | dGMP + ATP + H+ <-> ADP + dGDP | cytosol | 2.7.4.12, 2.7.4.8 | camp:CFT03427_1400 | -
2'-Deoxyguanosine 5'-diphosphate:oxidized-thioredoxin | GDP + trdrd <-> H2O + dGDP + trdox | cytosol | 1.17.4.1 | camp:CFT03427_0027 or camp:CFT03427_1759 or fma:FMG_1316 | -
Dgdp Phosphotransferase | ATP + dGDP <-> ADP + dGTP | cytosol | 2.7.4.6 | camp:CFT03427_0240 | -
2'-Deoxyguanosine 5'-monophosphate phosphohydrolase | H2O + dGMP -> Deoxyguanosine + Phosphate | cytosol | 3.1.3.5 | cfp:CR44_01670 or fsa:C5Q98_00870 or camp:CFT03427_1697 or mdv:C5Q96_06450 | -
Adenylokinase | ATP + AMP + H+ <-> 2 ADP | cytosol | 2.7.4.3 | camp:CFT03427_1175 | -
Adenylate Cyclase, Nucleus | ATP -> cAMP + PPi + H+ | cytosol | 4.6.1.1 | caa:Caka_1493 or rhl:LPU83_pLPU83d0820 or lpf:lpl1276 or cuh:BJN34_13380 or sulr:B649_05835 or len:LEP3755_10520 | -
Adenosine 3',5'-Phosphate 5'-Nucleotidohydrolase, Nucleus | H2O + cAMP -> AMP + H+ | cytosol | 3.1.4.17, 3.1.4.53 | nga:Ngar_c25140 | -
Guanylate Cyclase, Nucleus | GTP -> cGMP + PPi + H+ | cytosol | 4.6.1.1, 4.6.1.2 | caa:Caka_1493 or rhl:LPU83_pLPU83d0820 or lpf:lpl1276 or cuh:BJN34_13380 or sulr:B649_05835 or len:LEP3755_10520 | -
3.6.4.9-RXN | H2O + ATP -> ADP + Phosphate + H+ | cytosol | 3.6.1.15, 3.6.1.3, 3.6.1.5 | camp:CFT03427_1383 or dde:Dde_0495 or camp:CFT03427_0429 or rub:GBA63_18945 | -
Glutamine Ribosylpyrophosphate 5-Phosphate Amidotransferase | H2O + L-Glutamine + PRPP -> 5-Phosphoribosylamine + PPi + L-Glutamate + H+ | cytosol | 2.4.2.14 | camp:CFT03427_0305 | -
Phosphoribosylglycinamide Synthetase | ATP + Glycine + 5-Phosphoribosylamine -> ADP + Phosphate + H+ + GAR | cytosol | 6.3.4.13 | camp:CFT03427_1238 | -
Phosphoribosylglycinamide Formyltransferase | 10-Formyltetrahydrofolate + GAR <-> H+ + Tetrahydrofolate + N-Formyl-GAR | cytosol | 2.1.2.2 | camp:CFT03427_1640 or caj:CIG1485E_0401 or pmc:P9515_10891 | -
10-Formyltetrahydrofolate:5'-phosphoribosyl-5-amino-4- | AICAR + 10-Formyltetrahydrofolate <-> FAICAR + Tetrahydrofolate | cytosol | 2.1.2.3 | camp:CFT03427_0563 | -
IMP 1,2-hydrolase (decyclizing) | FAICAR -> H2O + IMP | cytosol | 2.1.2.3, 3.5.4.10 | camp:CFT03427_0563 | -
IMP dehydrogenase | IMP + H2O + NAD <-> XMP + NADH + H+ | cytosol | 1.1.1.205 | camp:CFT03427_0615 or fcn:FN3523_0610 | -
Gmp Synthetase | ATP + NH3 + XMP -> PPi + AMP + 3 H+ + GMP | cytosol | 6.3.4.1, 6.3.5.2 | sula:BFU36_10930 or camp:CFT03427_1241 | -
Guanylate Kinase | GMP + ATP + H+ <-> GDP + ADP | cytosol | 2.7.4.8 | camp:CFT03427_1400 | -
5'-AMP nucleotidase | H2O + GMP <-> Guanosine + Phosphate | cytosol | 3.1.3.5 | cfp:CR44_01670 or camp:CFT03427_1697 or mdv:C5Q96_06450 | -
GMP synthase | H2O + ATP + L-Glutamine + XMP -> PPi + AMP + L-Glutamate + 3 H+ + GMP | cytosol | 6.3.5.2 | sula:BFU36_10930 or camp:CFT03427_1241 | -
Xanthosine 5'-Phosphate Phosphohydrolase | H2O + XMP -> Xanthosine + Phosphate | cytosol | 3.1.3.5 | cfp:CR44_01670 or camp:CFT03427_1697 or mdv:C5Q96_06450 | -
ADENYLOSUCCINATE-SYNTHASE-RXN | GTP + L-Aspartate + IMP -> Adenylosuccinate + Phosphate + GDP + 2 H+ | cytosol | 6.3.4.4 | camp:CFT03427_0379 | -
6-N-(1,2-dicarboxyethyl)AMP AMP-lyase | Adenylosuccinate <-> AMP + Fumarate | cytosol | 4.3.2.2 | camp:CFT03427_1758 | -
6-N-(1,2-Dicarboxyethyl)Amp Amp-Lyase | SAICAR <-> Fumarate + AICAR | cytosol | 4.3.2.2 | camp:CFT03427_1758 | -
5'-AMP nucleotidase | H2O + IMP <-> Inosine + Phosphate | cytosol | 3.1.3.5, 3.1.3.99 | cfp:CR44_01670 or camp:CFT03427_1697 or mdv:C5Q96_06450 | -
Phosphoribosylformylglycinamidine Synthase | N-Formyl-GAR + H2O + ATP + L-Glutamine -> ADP + Phosphate + L-Glutamate + H+ + 5'-Phosphoribosylformylglycinamidine | cytosol | 6.3.5.3 | tnr:Thena_1233 or hco:LOKO_01542 or cby:CLM_2887 | -
Phosphoribosylformylglycinamidine Cyclo-Ligase | 5'-Phosphoribosylformylglycinamidine + ATP <-> AIR + ADP + Phosphate + H+ | cytosol | 6.3.3.1 | camp:CFT03427_1716 | -
P1,P4-Bis(5'-nucleosyl)-tetraphosphate nucleotidohydrolase | XppppX + H2O -> XTP + H+ + XMP | cytosol | 3.6.1.17 | nox:C5F49_07400 | -
XTP pyrophosphohydrolase | XTP + H2O -> PPi + 2 H+ + XMP | cytosol | 3.6.1.-, 3.6.1.19, 3.6.1.66 | cfp:CR44_01415 | -
Bis(5'-Nucleosyl)-Tetraphosphatase (Asymmetrical) | GppppG + H2O -> GTP + H+ + GMP | cytosol | 3.6.1.17 | nox:C5F49_07400 | -
Adp-Ribose Pyrophosphatase | ADPribose + H2O -> AMP + 2 H+ + ribose-5-phosphate | cytosol | 3.6.1.-, 3.6.1.13, 3.6.1.21 | flm:MY04_0599 | -
5'-Nucleotidase | H2O + AMP -> Adenosine + Phosphate | cytosol | 3.1.3.5 | cfp:CR44_01670 or camp:CFT03427_1697 or mdv:C5Q96_06450 | -
2'-Deoxyadenosine 5'-monophosphate phosphohydrolase | H2O + dAMP -> Deoxyadenosine + Phosphate | cytosol | 3.1.3.5 | cfp:CR44_01670 or fsa:C5Q98_00870 or camp:CFT03427_1697 or mdv:C5Q96_06450 | -
ATP Pyrophosphatase | H2O + ATP -> PPi + AMP + 2 H+ | cytosol | 3.6.1.8 | nah:F5544_28270 | -
GTP diphosphohydrolase (diphosphate-forming) | H2O + GTP -> PPi + 2 H+ + GMP | cytosol | 3.6.1.19, 3.6.1.8 | cfp:CR44_01415 | -
ADENPRIBOSYLTRAN-RXN | PRPP + Adenine -> PPi + AMP + H+ | cytosol | 2.4.2.7, 2.4.2.8 | syf:Synpcc7942_2454 or camp:CFT03427_1147 | -
Diphosphate 5-Phospho-Alpha-D-Ribosyltransferase | PRPP + Guanine -> PPi + H+ + GMP | cytosol | 2.4.2.22, 2.4.2.7, 2.4.2.8 | syf:Synpcc7942_2454 or camp:CFT03427_1147 or camp:CFT03427_0586 | -
1-(5'-Phosphoribosyl)-5-Amino-4-Imidazolecarboxamide:Pyrophosphate Phosphoribosyltransferase | 5-Amino-4-imidazolecarboxyamide + PRPP -> AICAR + PPi + H+ | cytosol | 2.4.2.7 | syf:Synpcc7942_2454 or camp:CFT03427_1147 | -
ATP:IDP phosphotransferase | ATP + IDP <-> ADP + ITP | cytosol | 2.7.4.6 | camp:CFT03427_0240 | -
Inosine 5'-triphosphate pyrophosphohydrolase | ITP + H2O -> PPi + 2 H+ + IMP | cytosol | 3.6.1.-, 3.6.1.19, 3.6.1.8 | cfp:CR44_01415 | -
ATP:ADP phosphatransferase | -> | several | - | camp:CFT03427_0240 | - Closed in the default model.
Gdp Phosphotransferase | ATP + GDP <-> ADP + GTP | cytosol | 2.7.4.6 | camp:CFT03427_0240 | -
Atp:Didp Phosphotransferase | dIDP + ATP <-> dITP + ADP | cytosol | 2.7.4.6 | camp:CFT03427_0240 | -
2'-Deoxyinosine-5'-triphosphate pyrophosphohydrolase | dITP + H2O -> dIMP + PPi + 2 H+ | cytosol | 3.6.1.-, 3.6.1.19 | cfp:CR44_01415 | -
Phosphoribosylaminoimidazole-Succinocarboxamide Synthetase | ATP + L-Aspartate + 5'-Phosphoribosyl-4-carboxy-5-aminoimidazole -> ADP + Phosphate + 2 H+ + SAICAR | cytosol | 6.3.2.6 | camp:CFT03427_0938 | -
Xmp:Pyrophosphate Phosphoribosyltransferase | XAN + PRPP -> PPi + H+ + XMP | cytosol | 2.4.2.22, 2.4.2.8 | camp:CFT03427_0586 | -
Gtp Diphosphokinase | ATP + GTP <-> AMP + 2 H+ + Guanosine 5'-triphosphate,3'-diphosphate | cytosol | 2.7.6.5 | cfp:CR44_06015 | -
Guanosine-5'-Triphosphate,3'-Diphosphate Pyrophosphatase | Guanosine 5'-triphosphate,3'-diphosphate + H2O -> Guanosine 3',5'-bis(diphosphate) + Phosphate + H+ | cytosol | 3.6.1.11, 3.6.1.40 | camp:CFT03427_0252 or tav:G4V39_10830 or camp:CFT03427_0995 | -
Guanosine-3',5'-bis(diphosphate) 3'-pyrophosphohydrolase | H2O + Guanosine 3',5'-bis(diphosphate) -> PPi + GDP | cytosol | 3.1.7.2 | cfp:CR44_06015 | -
Ribose-5-phosphate:ammonia ligase (ADP-forming) | ATP + NH3 + alpha-D-Ribose 5-phosphate -> ADP + Phosphate + H+ + 5-Phosphoribosylamine | cytosol | 6.3.4.7 | - | -

Genes: camp:CFT03427_1400, camp:CFT03427_0416, cad:Curi_c25190, bbt:BBta_6984, pmob:HG718_01310, ccoi:YSU_00810, paco:AACT_2993, brk:CWS35_01960, fpla:A4U99_03100, bra:BRADO1063, rpe:RPE_1761, camp:CFT03427_1028, camp:CFT03427_0615, fcn:FN3523_0610, camp:CFT03427_0644, marm:YQ22_15820, sula:BFU36_10930, camp:CFT03427_1241, camp:CFT03427_1175, camp:CFT03427_0563, caa:Caka_1493, rhl:LPU83_pLPU83d0820, lpf:lpl1276, cuh:BJN34_13380, sulr:B649_05835, len:LEP3755_10520, camp:CFT03427_1716, camp:CFT03427_0379, camp:CFT03427_1383, dde:Dde_0495, camp:CFT03427_0429, rub:GBA63_18945, camp:CFT03427_0305, nox:C5F49_07400, flm:MY04_0599, cfp:CR44_01670, camp:CFT03427_1697, mdv:C5Q96_06450, fsa:C5Q98_00870, tnr:Thena_1233, hco:LOKO_01542, cby:CLM_2887, nah:F5544_28270, cfp:CR44_01415, syf:Synpcc7942_2454, camp:CFT03427_1147, camp:CFT03427_0586, camp:CFT03427_0027, camp:CFT03427_1759, fma:FMG_1316, camp:CFT03427_1758, camp:CFT03427_0252, tav:G4V39_10830, camp:CFT03427_0995, camp:CFT03427_1640, caj:CIG1485E_0401, pmc:P9515_10891, camp:CFT03427_0240, camp:CFT03427_0938, camp:CFT03427_0633, nga:Ngar_c25140, cfp:CR44_06015, camp:CFT03427_1238

Subsystem: Purine metabolism